Organism: Mus musculus
Category: Metabolic

## Description
A triglyceride (TG, triacylglycerol, TAG, or triacylglyceride) is an ester derived from glycerol and three fatty acids. Triglycerides are the main constituents of body fat in humans and other animals, as well as vegetable fat. They are also present in the blood to enable the bidirectional transference of adipose fat and blood glucose from the liver, and are a major component of human skin oils (Wikipedia). De novo biosynthesis of triglycerides is also known as the phosphatidic acid pathway, and it is mainly associated with the liver and adipose tissue. All membrane-localized enzymes are coloured dark green in the image. First, dihydroxyacetone phosphate (or glycerone phosphate) from glycolysis is used by the cytosolic enzyme glycerol-3-phosphate dehydrogenase [NAD(+)] to synthesize sn-glycerol 3-phosphate. Second, the mitochondrial outer membrane enzyme glycerol-3-phosphate acyltransferase esterifies an acyl-group to the sn-1 position of sn-glycerol 3-phosphate to form 1-acyl-sn-glycerol 3-phosphate (lysophosphatidic acid or LPA). The next three steps are localized to the endoplasmic reticulum membrane. The enzyme 1-acyl-sn-glycerol-3-phosphate acyltransferase converts LPA into phosphatidic acid (1,2-diacyl-sn-glycerol 3-phosphate) by esterifying an acyl-group to the sn-2 position of the glycerol backbone. Next, magnesium-dependent phosphatidate phosphatase catalyzes the conversion of phosphatidic acid into diacylglycerol. Last, the enzyme diacylglycerol O-acyltransferase synthesizes triacylglycerol from diacylglycerol and a fatty acyl-CoA.

## Proteins
Diacylglycerol O-acyltransferase 1 (Dgat1, Q9Z2A7); Glycerol-3-phosphate acyltransferase 1, mitochondrial (Gpam, Q61586); Phosphatidate phosphatase LPIN1 (Lpin1, Q91ZP3); 1-acyl-sn-glycerol-3-phosphate acyltransferase beta (Agpat2, Q8K3K7); Glycerol-3-phosphate dehydrogenase [NAD(+)], cytoplasmic (Gpd1, P13707)

## Metabolites
Coenzyme A; DG(15:0/18:1(11Z)/0:0); Dihydroxyacetone phosphate; Glycerol 3-phosphate; Hydrogen Ion; LPA(15:0/0:0); Linoleoyl-CoA; NAD; NADH; PA(15:0/18:1(11Z)); Pentadecanoyl-CoA; Phosphate; TG(15:0/18:1(11Z)/18:2(9Z,12Z)); Water; cis-Vaccenoyl-CoA

## Steps
1. NADH + Dihydroxyacetone phosphate + Hydrogen Ion => NAD + Glycerol 3-phosphate; enzyme: Glycerol-3-phosphate dehydrogenase [NAD(+)], cytoplasmic (Gpd1)
2. Pentadecanoyl-CoA + Glycerol 3-phosphate => Coenzyme A + LPA(15:0/0:0); enzyme: Glycerol-3-phosphate acyltransferase 1, mitochondrial (Gpam)
3. Transport: LPA(15:0/0:0) [Mitochondrial Outer Membrane] => LPA(15:0/0:0) [Endoplasmic Reticulum Membrane]
4. LPA(15:0/0:0) + cis-Vaccenoyl-CoA => Coenzyme A + PA(15:0/18:1(11Z)); enzyme: 1-acyl-sn-glycerol-3-phosphate acyltransferase beta (Agpat2)
5. Water + PA(15:0/18:1(11Z)) => DG(15:0/18:1(11Z)/0:0) + Phosphate; enzyme: Phosphatidate phosphatase LPIN1 (Lpin1)
6. Linoleoyl-CoA + DG(15:0/18:1(11Z)/0:0) => Coenzyme A + TG(15:0/18:1(11Z)/18:2(9Z,12Z)); enzyme: Diacylglycerol O-acyltransferase 1 (Dgat1)

## Linked pathways
Glycolysis via Dihydroxyacetone phosphate

Pathway: De Novo Triacylglycerol Biosynthesis TG(15:0/18:1(11Z)/18:2(9Z,12Z)) (SMP0064848, PW065858)